Histidine Metabolism in Homo sapiens
Subsystem of mcadre_results (LewisLabUCSD/iCHO3K), a genome-scale metabolic model of Homo sapiens. It holds 8 reactions and 14 genes.

- L-Histidine → Ammonium + Urocanate in the cytosol. histidase, encoded by HAL.
- H2O + Urocanate → 4-Imidazolone-5-propanoate in the cytosol. urocanase (EC 4.2.1.49), encoded by UROC1.
- 4-Imidazolone-5-propanoate + H2O → N-Formimidoyl-L-glutamate + H+ in the cytosol. imidazolonepropionase (EC 3.5.2, 3.5.2.7), no gene assigned.
- N-Formimidoyl-L-glutamate + H+ + 5,6,7,8-Tetrahydrofolate → 5-Formiminotetrahydrofolate + L-Glutamate in the cytosol. Glutamate formimidoyltransferase (EC 2.1.2.5, 4.3.1.4), encoded by (FTCD) or (FTCD).
- H+ + L-Histidine → CO2 + Histamine in the cytosol. histidine decarboxylase (EC 4.1.1.22, 4.1.1.28), encoded by (DDC) or (HDC).
- S-Adenosyl-L-methionine + Histamine → S-Adenosyl-L-homocysteine + H+ + N-Methylhistamine in the cytosol. S-Adenosyl-L-methionine:histamine N-tele-methyltransferase (EC 2.1.1.8), encoded by HNMT.
- H2O + N-Methylhistamine + O2 → 3-Methylimidazole acetaldehyde + Hydrogen peroxide + Ammonium in the cytosol. N-Methylhistamine:oxygen oxidoreductase (deaminating), encoded by (AOC1) or (AOC2) or (AOC3) or (AOC2).
- 3-Methylimidazole acetaldehyde + H2O + Nicotinamide adenine dinucleotide → 3-Methylimidazoleacetic acid + 2 H+ + Nicotinamide adenine dinucleotide - reduced in the cytosol. 3-Methylimidazole acetaldehyde:NAD+ oxidoreductase, encoded by (ALDH3A1) or (ALDH3B1) or (MAOB) or (ALDH3B2) or (ALDH1A3).

Genes: FTCD, HAL, DDC, HDC, ALDH3A1, ALDH3B1, MAOB, ALDH3B2, ALDH1A3, AOC1, AOC2, AOC3, HNMT, UROC1